1307444.5 (emmamglass/Bacterial_Pathogens_GENRE_Database): Amino sugar and nucleotide sugar metabolism
Organism: Fusobacterium hwasookii ChDC F300
17 reactions and 16 genes.
The model file names no subsystems; reactions are grouped by the subsystem or pathway that their identifiers have in BiGG, VMH, KEGG or MetaCyc, so a group may be only a fragment of its pathway.
The model names genes by KEGG entries, such as ded:DHBDCA_p2675. These are probably homologs, not this organism's own genes.

reaction | equation | compartment | EC | gene rule | PMID
rxn07474 | UDP-L-Ara4O + L-Glutamate ⇌ UDP-L-Ara4N + 2-Oxoglutarate | cytosol | 2.6.1.87, 2.6.1.92 | ded:DHBDCA_p2675 | -
N-Acetylneuraminate pyruvate-lyase (N-acetyl-D-mannosamine-forming) | 5-acetamido-3,5-dideoxy-D-glycero-beta-D-galacto-non-2-ulopyranosonate ⇌ N-Acetyl-D-mannosamine + Pyruvate | cytosol | 4.1.3.3 | fhw:RN87_04330 | -
Protein-N(pai)-phosphohistidine:sugar N(pai)-phosphotransferase | N-Acetylmuramate + Protein N-pros-phosphohistidine ⇌ 2-acetamido-3-O-[(1R)-1-carboxylatoethyl]-2-deoxy-6-O-phosphonato-beta-D-glucopyranose + Protein histidine | cytosol | 2.7.1.69 | fhw:RN87_06810 | -
Protein-N(pai)-phosphohistidine:sugar N(pai)-phosphotransferase | N-Acetyl-beta-D-glucosamine + Protein N-pros-phosphohistidine ⇌ N-Acetyl-D-glucosamine 6-phosphate + Protein histidine | cytosol | 2.7.1.69 | fhw:RN87_04095 | -
N-Acetyl-D-glucosamine-6-phosphate amidohydrolase | N-Acetyl-D-glucosamine 6-phosphate + H2O ⇌ Acetate + D-Glucosamine phosphate | cytosol | 3.5.1.25 | fhw:RN87_08855 | -
Phosphoglucosamine Mutase | D-Glucosamine phosphate ⇌ D-Glucosamine1-phosphate | cytosol | 5.4.2.10 | fhw:RN87_09910 | -
Glucosamine-1-Phosphate N-Acetyltransferase | D-Glucosamine1-phosphate + Acetyl-CoA → CoA + H+ + N-Acetyl-D-glucosamine1-phosphate | cytosol | 2.3.1.157 | fhw:RN87_01445 | -
Udp-N-Acetylglucosamine Diphosphorylase | N-Acetyl-D-glucosamine1-phosphate + UTP ⇌ PPi + UDP-N-acetylglucosamine | cytosol | 2.7.7.23 | fhw:RN87_01445 | -
Udp-N-Acetylglucosamine Hydro-Lyase (Inverting; Udp-2-Acetamido-2,6-Dideoxy-Beta-L-Arabino-Hexos-4-Ulose-Forming) | UDP-N-acetylglucosamine → UDP-2-acetamido-2,6-dideoxy-beta-L-arabino-4-hexulose + H2O | cytosol | 4.2.1.115 | gah:GAH_01467 or fpei:C4N17_00390 | -
Phosphoenolpyruvate:Udp-N-Acetyl-D-Glucosamine 1-Carboxyvinyl-Transferase | UDP-N-acetylglucosamine + Phosphoenolpyruvate → UDP-N-acetylglucosamine enolpyruvate + Phosphate | cytosol | 2.5.1.7 | fhw:RN87_04155 | -
UDP-N-acetylmuramate:NADP+ oxidoreductase | NADP + UDP-MurNAc ⇌ NADPH + H+ + UDP-N-acetylglucosamine enolpyruvate | cytosol | 1.1.1.158, 1.3.1.98 | fhw:RN87_04510 | -
UDP-N-acetylmuramate:NADP+ oxidoreductase | UDP-MurNAc + NAD ⇌ NADH + H+ + UDP-N-acetylglucosamine enolpyruvate | cytosol | 1.1.1.158, 1.3.1.98 | fhw:RN87_04510 | -
UDP-N-acetyl-D-glucosamine 2-epimerase | UDP-N-acetylglucosamine ⇌ UDP-N-acetyl-D-mannosamine | cytosol | 5.1.3.14 | pin:Ping_0791 | -
Glucosamine-Phosphate N-Acetyltransferase | Acetyl-CoA + D-Glucosamine phosphate → CoA + H+ + N-Acetyl-D-glucosamine 6-phosphate | cytosol | 2.3.1.4 | nue:C5F50_04145 | -
N-Acetyl-D-glucosamine 6-phosphate 2-epimerase | N-Acetyl-D-glucosamine 6-phosphate ⇌ N-Acetylmannosamine 6-phosphate | cytosol | 5.1.3.9 | fhw:RN87_04325 | -
D-Glucosamine-6-Phosphate Aminohydrolase (Ketol Isomerizing) | H2O + D-Glucosamine phosphate ⇌ NH3 + 6-O-phosphonato-beta-D-fructofuranose | cytosol | 3.5.99.6 | fhw:RN87_08805 | -
UDP-2,4-bis(acetamido)-2,4,6-trideoxy-beta-L-altropyranose hydrolase | UDP-2,4-bis(acetamido)-2,4,6-trideoxy-beta-L-altropyranose + H2O ⇌ 2,4-Bis(acetamido)-2,4,6-trideoxy-beta-L-altropyranose + UDP | cytosol | 3.6.1.57 | jeo:JMA_28180 | -

Genes: ded:DHBDCA_p2675, fhw:RN87_04330, fhw:RN87_01445, gah:GAH_01467, fpei:C4N17_00390, fhw:RN87_09910, fhw:RN87_08855, fhw:RN87_04325, fhw:RN87_06810, nue:C5F50_04145, fhw:RN87_04155, fhw:RN87_04095, pin:Ping_0791, jeo:JMA_28180, fhw:RN87_08805, fhw:RN87_04510